Biotin metabolism in Aliarcobacter butzleri RM4018
Subsystem of KBase model GCF_000014025.1, a genome-scale metabolic model of Aliarcobacter butzleri RM4018. It holds 4 reactions and 4 genes.
The model file names no subsystems; reactions are grouped by the subsystem or pathway that their identifiers have in BiGG, VMH, KEGG or MetaCyc, so a group may be only a fragment of its pathway.

- NADPH + H+ + d-biotin d-sulfoxide <=> H2O + NADP + BIOT in the cytosol. Biotin sulfoxide reductase, encoded by torA [ABU_RS05725].
- L-Alanine + H+ + Pimeloyl-CoA => CoA + CO2 + 8-Amino-7-oxononanoate in the cytosol. 6-Carboxyhexanoyl-CoA:L-alanine C-carboxyhexanoyltransferase (decarboxylating) (EC 2.3.1.47), encoded by ABU_RS01275.
- S-Adenosyl-L-methionine + 8-Amino-7-oxononanoate <=> 7-8-Diaminononanoate + S-Adenosyl-4-methylthio-2-oxobutanoate in the cytosol. S-Adenosyl-L-methionine:8-amino-7-oxononanoate aminotransferase (EC 2.6.1.62), encoded by bioA [ABU_RS08180].
- ATP + CO2 + 7-8-Diaminononanoate => ADP + Phosphate + 3 H+ + Dethiobiotin in the cytosol. 7,8-Diaminononanoate:carbon-dioxide cyclo-ligase (EC 6.3.3.3), encoded by bioD [ABU_RS09600].

Genes: bioA, bioD, torA, ABU_RS01275